Cyanate Degradation (SMP0346115)

Organism: Pyramidobacter piscolens W5455
Category: Metabolite Pathway / Metabolic
Propagated by homology from SMP0002111

Summary
The cyanate degradation pathway begins with the transportation of cyanate into the cytosol through a cynX transporter. Once inside the cytosol cyanate reacts with hydrogen carbonate and a hydrogen ion through a cyanase resulting in the release of carbon dioxide and carbamate. Carbamate reacts spontaneously with hydrogen resulting in the release of ammonium and carbon dioxide. Carbon dioxide reacts with water through carbonic anhydrase resulting in the release of hydrogen ion and hydrogen carbonate.